One subsystem of akk_GCF_018847155.1 (Zhangjyfree/fast-mic-manuscript), a genome-scale metabolic model of an organism or community that the file does not name: 7 reactions and 5 genes.

1. pyruvate:NAD+ 2-oxidoreductase (CoA-acetylating), EC 1.8.1.4
   Pyruvate + NAD + CoA => CO2 + NADH + Acetyl-CoA  (cytosol)
   Genes: NZ_CP072024_1_845

2. glycine synthase, EC 1.4.4.2
   NAD + Glycine + Tetrahydrofolate => CO2 + NH3 + NADH + 5-10-Methylenetetrahydrofolate  (cytosol)
   Genes: NZ_CP072024_1_1346

3. Dihydrolipoamide:NAD+ oxidoreductase, EC 1.8.1.4
   NAD + Dihydrolipoamide <=> H+ + NADH + Lipoamide  (cytosol)
   Genes: NZ_CP072024_1_1869

4. 2-oxoadipate dehydrogenase complex, EC 1.2.4.2
   H+ + NAD + CoA + 2-Oxoadipate => CO2 + NADH + Glutaryl-CoA  (cytosol)
   Genes: NZ_CP072024_1_1869 or NZ_CP072024_1_1871 or NZ_CP072024_1_1872

5. dihydrolipoylprotein:NAD+ oxidoreductase, EC 1.8.1.4
   NAD + Dihydrolipolprotein <=> H+ + NADH + Lipoylprotein  (cytosol)
   Genes: NZ_CP072024_1_1869

6. 2-Oxoglutarate dehydrogenase complex, EC 1.2.4.2
   NAD + CoA + 2-Oxoglutarate => CO2 + NADH + Succinyl-CoA  (cytosol)
   Genes: NZ_CP072024_1_1869 or NZ_CP072024_1_1871 or NZ_CP072024_1_1872

7. enzyme N6-(dihydrolipoyl)lysine:NAD+ oxidoreductase, EC 1.8.1.4
   NAD + Dihydrolipoamide-E <=> H+ + NADH + Enzyme N6-(lipoyl)lysine  (cytosol)
   Genes: NZ_CP072024_1_1869

Subsystem: 2-oxoisovalerate decarboxylation to isobutanoyl-CoA